PlantCoreMetabolism v2.0.0 (ljs1002/A-role-for-fermentation-in-aerobic-conditions-as-revealed-by-computational-analysis): pyrimidineribonucleotidesinterconversion
Organism: an organism or community that the file does not name
5 reactions.

reaction | equation | compartment | EC | gene rule | PMID
CDPKIN_RXN_m: CDPKIN-RXN:NIL | 0.1 aATP + 0.21 CDP + 0.1 H+ + 0.79 CDP + 0.9 ATP -> 0.79 CTP + 0.2 aADP + 0.8 ADP + 0.21 CTP | mitochondrion | 2.7.4.6 | - | -
UDPKIN_RXN_c: UDPKIN-RXN:NIL | 0.35 aATP + 0.5 aUDP + 0.5 UDP + 0.15 H+ + 0.65 ATP <-> 0.5 UTP + 0.5 ADP + 0.5 aADP + 0.5 aUTP | cytoplasm | 2.7.4.6 | - | -
CDPKIN_RXN_p: CDPKIN-RXN:NIL | 0.21 CTP + 0.8 ADP + 0.79 CTP + 0.2 aADP <-> 0.1 aATP + 0.9 ATP + 0.1 H+ + 0.21 CDP + 0.79 CDP | plastid | 2.7.4.6 | - | -
CTPSYN_RXN_p: CTPSYN-RXN:CTP synthetase | 0.18 UTP + 0.9 ATP + L-Glutamine + H2O + 0.1 aATP + 0.82 UTP -> 0.21 CTP + 0.2 aADP + Pi + L-Glutamate + 0.8 ADP + 0.79 CTP + 3.51 H+ | plastid | 6.3.4.2 | - | -
UDPKIN_RXN_p: UDPKIN-RXN:NIL | 0.1 aATP + 0.81 UDP + 0.19 aUDP + 0.9 ATP + 1.73 H+ <-> 0.18 UTP + 0.8 ADP + 0.82 UTP + 0.2 aADP | plastid | 2.7.4.6 | - | -